EMBL GEMs Rubrobacter radiotolerans RSPS 4: Anaplerotic Reactions
Organism: Rubrobacter radiotolerans RSPS 4
6 reactions and 7 genes.
The model file names no subsystems; reactions are grouped by the subsystem or pathway that their identifiers have in BiGG, VMH, KEGG or MetaCyc, so a group may be only a fragment of its pathway.

1. Isocitrate lyase, EC 4.1.3.1
   Isocitrate → Glyoxylate + Succinate  (cytosol)
   Genes: WP_051589646.1

2. Malate synthase, EC 2.3.3.9
   Acetyl-CoA + Glyoxylate + H2O → Coenzyme A + H+ + L-Malate  (cytosol)
   Genes: WP_038682201.1

3. Malic enzyme (NADP), EC 1.1.1.40
   L-Malate + Nicotinamide adenine dinucleotide phosphate → CO2 + Nicotinamide adenine dinucleotide phosphate - reduced + Pyruvate  (cytosol)
   Genes: WP_038681237.1

4. Inorganic diphosphatase, EC 3.6.1.1
   H2O + Diphosphate → H+ + 2 Phosphate  (cytosol)
   Genes: WP_038680467.1 or WP_084263607.1 or WP_084263676.1

5. Inorganic triphosphatase, EC 3.6.1.25
   H2O + Inorganic triphosphate → H+ + Phosphate + Diphosphate  (cytosol)
   Genes: WP_038680467.1 or WP_084263607.1

6. Phosphoenolpyruvate carboxykinase, EC 4.1.1.49
   ATP + Oxaloacetate → ADP + CO2 + Phosphoenolpyruvate  (cytosol)
   Genes: WP_038682670.1

Genes: WP_051589646.1, WP_038682201.1, WP_038681237.1, WP_038680467.1, WP_084263607.1, WP_084263676.1, WP_038682670.1